One subsystem of Bacillus subtilis subsp. subtilis str. 168_GCF_000009045.1.seed (wupeng1998/PEAR), a genome-scale metabolic model of Bacillus subtilis subsp. subtilis str. 168: 132 reactions and 195 genes.
The model file names no subsystems; reactions are grouped by the subsystem or pathway that their identifiers have in BiGG, VMH, KEGG or MetaCyc, so a group may be only a fragment of its pathway.

- H+ [extracellular] + Fumarate [extracellular] ⇌ H+ [cytosol] + Fumarate [cytosol]. Transport of dicarboxylates, extracellular (EC 2.A.56.-.-), encoded by dctP [NP_388328.1] or dctB [NP_388325.1].
- H+ [extracellular] + Nitrite [extracellular] ⇌ H+ [cytosol] + Nitrite [cytosol]. nitrite transport in via proton symport, reversible, encoded by narK [NP_391613.2] or nasA [NP_388215.2].
- 2 H+ [cytosol] + Nitrate [cytosol] + Menaquinol 8 [cytosol] ⇌ H2O [cytosol] + 2 H+ [extracellular] + Nitrite [cytosol] + Menaquinone 8 [cytosol]. Nitrate reductase (Menaquinol-8) (periplasm), encoded by nasC [NP_388213.2] or nasD [NP_388212.1] or (narJ [NP_391607.1] and narH [NP_391608.1] and narI [NP_391606.1] and narG [NP_391609.2]).
- 3 H+ [extracellular] + Nitrate [cytosol] + Cytochrome-C-red [cytosol] ⇌ H2O [cytosol] + Nitrite [cytosol] + Cytochrome-C-ox [cytosol]. Nitrate reductase cytochrome-c type (2 protons translocated), encoded by nasE [NP_388211.1] or nasC [NP_388213.2] or nasD [NP_388212.1] or narH [NP_391608.1] or narJ [NP_391607.1] or narG [NP_391609.2] or narI [NP_391606.1].
- 2 H+ [cytosol] + H2 [cytosol] + Ubiquinone-8 [cytosol] → 2 H+ [extracellular] + Ubiquinol-8 [cytosol]. hydrogenase (ubiquinone-8: 2 protons) (periplasm) (EC 1.18.99.1), encoded by cydA [NP_391755.1] or ythA [NP_390949.2].
- Succinate [extracellular] + H+ [extracellular] ⇌ Succinate [cytosol] + H+ [cytosol]. Transport of succinate, extracellular (EC 2.A.56.-.-), encoded by dctP [NP_388328.1] or dctB [NP_388325.1].
- H2O [cytosol] + ATP [cytosol] + L-methionine R-oxide [extracellular] → ADP [cytosol] + Phosphate [cytosol] + H+ [cytosol] + L-methionine R-oxide [cytosol]. L-methionine R-oxide transport via ABC system, encoded by metP [NP_391153.1] and (yhcJ [NP_388792.2] or metQ [NP_391152.1]).
- H2O [cytosol] + ATP [cytosol] + Pb [cytosol] → ADP [cytosol] + Phosphate [cytosol] + H+ [cytosol] + Pb [extracellular]. Lead (Pb+2) ABC transporter, encoded by copA [NP_391230.2] or pfeT [NP_389268.1].
- H+ [extracellular] + ARSENOBETAINE [extracellular] ⇌ H+ [cytosol] + ARSENOBETAINE [cytosol]. arsenobetaine transport in via proton symport, encoded by opuD [NP_390885.1].
- PPi [cytosol] + H+ [cytosol] → PPi [extracellular] + H+ [extracellular]. phosphate ABC transporter permease protein, encoded by pitB [NP_389167.2].
- Phosphoenolpyruvate [cytosol] + Salicin [extracellular] ⇌ Pyruvate [cytosol] + Salicin-6P [cytosol]. salicin transport via PEP:Pyr PTS, encoded by ptsI [NP_389274.2].
- Phosphoenolpyruvate [cytosol] + GLUM [extracellular] ⇌ Pyruvate [cytosol] + D-Glucosamine phosphate [cytosol]. D-glucosamine transport via PEP:Pyr PTS, encoded by ptsI [NP_389274.2].
- Phosphoenolpyruvate [cytosol] + D-Fructose [extracellular] ⇌ Pyruvate [cytosol] + D-fructose-1-phosphate [cytosol]. D-fructose transport via PEP:Pyr PTS, encoded by fruA [NP_389323.1] or levE [NP_390584.1] or levD [NP_390585.1] or fruA [NP_389323.1] or ptsI [NP_389274.2] or levG [NP_390582.1] or fruA [NP_389323.1] or levF [NP_390583.1].
- Phosphoenolpyruvate [cytosol] + D-Mannitol [extracellular] ⇌ Pyruvate [cytosol] + D-mannitol-1-phosphate [cytosol]. mannitol transport via PEP:Pyr PTS, encoded by mtlA [NP_388280.2] or mtlF [YP_003097678.1] or ptsI [NP_389274.2] or mtlA [NP_388280.2] or mtlF [YP_003097678.1] or mtlA [NP_388280.2] or mtlF [YP_003097678.1].
- Phosphoenolpyruvate [cytosol] + Maltose [extracellular] ⇌ Pyruvate [cytosol] + maltose-6-phosphate [cytosol]. maltose transport via PEP:Pyr PTS, encoded by ptsI [NP_389274.2] or malP [NP_388701.1] or malP [NP_388701.1].
- Phosphoenolpyruvate [cytosol] + Sucrose [extracellular] ⇌ Pyruvate [cytosol] + 6-Phosphosucrose [cytosol]. sucrose transport via PEP:Pyr PTS, encoded by ptsI [NP_389274.2] or sacP [NP_391684.3] or sacP [NP_391684.3].
- Phosphoenolpyruvate [cytosol] + Dulcose [extracellular] ⇌ Pyruvate [cytosol] + Galactitol 1-phosphate [cytosol]. Galactitol transport via PEP:Pyr PTS, encoded by ptsI [NP_389274.2].
- Phosphoenolpyruvate [cytosol] + N-Acetyl-D-glucosamine [extracellular] ⇌ Pyruvate [cytosol] + N-Acetyl-D-glucosamine 6-phosphate [cytosol]. N-Acetyl-D-glucosamine transport via PEP:Pyr PTS, encoded by ptsI [NP_389274.2].
- Phosphoenolpyruvate [cytosol] + Ursin [extracellular] ⇌ Pyruvate [cytosol] + Arbutin-6P [cytosol]. arbutin transport via PEP:Pyr PTS, encoded by ptsI [NP_389274.2].
- Phosphoenolpyruvate [cytosol] + Sorbitol [extracellular] ⇌ Pyruvate [cytosol] + Sorbitol 6-phosphate [cytosol]. D-sorbitol transport via PEP:Pyr PTS (periplasm), encoded by ptsI [NP_389274.2].
- Phosphoenolpyruvate [cytosol] + D-Mannose [extracellular] ⇌ Pyruvate [cytosol] + D-mannose-6-phosphate [cytosol]. D-mannose transport via PEP:Pyr PTS, encoded by manP [NP_389083.2] or manP [NP_389083.2] or manP [NP_389083.2] or ptsI [NP_389274.2].
- D-Glucose [extracellular] + Phosphoenolpyruvate [cytosol] ⇌ Pyruvate [cytosol] + D-glucose-6-phosphate [cytosol]. D-glucose transport via PEP:Pyr PTS, encoded by ptsI [NP_389274.2] or ptsG [NP_389272.1] or ypqE [NP_390105.1] or ptsH [NP_389273.1] or ptsJ [NP_391892.1] or ptsG [NP_389272.1] or ptsG [NP_389272.1].
- Phosphoenolpyruvate [cytosol] + TRHL [extracellular] ⇌ Pyruvate [cytosol] + Trehalose 6-phosphate [cytosol]. trehalose transport via PEP:Pyr PTS, encoded by ptsI [NP_389274.2] or treP [NP_388661.1] or treP [NP_388661.1].
- Phosphoenolpyruvate [cytosol] + CELB [extracellular] ⇌ Pyruvate [cytosol] + cellobiose 6-phoshate [cytosol]. cellobiose transport via PEP:Pyr PTS, encoded by licA [NP_391736.1] or ywbA [NP_391718.1] or licC [NP_391737.1] or licB [NP_391738.1] or licB [NP_391738.1].
- Phosphoenolpyruvate [cytosol] + N-Acetylmuramate [extracellular] ⇌ Pyruvate [cytosol] + MurNAc 6-phosphate [cytosol]. N-acetylmuramate transport via PEP:Pyr PTS (periplasm), encoded by murP [NP_388049.3] or murP [NP_388049.3].
- L-Proline [extracellular] + Na+ [extracellular] ⇌ L-Proline [cytosol] + Na+ [cytosol]. Na+/Proline-L symporter, encoded by putP [NP_388204.2].
- H2O [cytosol] + ATP [cytosol] + Cd2+ [cytosol] → ADP [cytosol] + Phosphate [cytosol] + H+ [cytosol] + Cd2+ [extracellular]. Cadmium-translocating P-type ATPase (EC 3.6.3.3, 3.6.3.46, 3.A.3.-.-), encoded by copA [NP_391230.2] or pfeT [NP_389268.1].
- H+ [extracellular] + K+ [extracellular] + Cd2+ [cytosol] ⇌ H+ [cytosol] + K+ [cytosol] + Cd2+ [extracellular]. cadminum transport out via antiport, encoded by czcD [NP_390542.1].
- H2O [cytosol] + ATP [cytosol] + LACT [extracellular] → ADP [cytosol] + Phosphate [cytosol] + H+ [cytosol] + LACT [cytosol]. ATP phosphohydrolase (disaccharide-importing) (EC 3.6.3.18), encoded by rhgQ [NP_388580.1].
- H2O [cytosol] + ATP [cytosol] + Cbl [extracellular] → ADP [cytosol] + Phosphate [cytosol] + H+ [cytosol] + Cbl [cytosol]. Cob(1)alamin transport via ABC system (periplasm) (EC 3.6.3.33), encoded by yvrA [NP_391196.1] or yvrC [NP_391198.1] or yvrB [NP_391197.1].
- Ca2+ [cytosol] + H+ [extracellular] ⇌ Ca2+ [extracellular] + H+ [cytosol]. calcium transport in/out via proton antiporter (EC 2.A.19.-.-), encoded by chaA [NP_388673.1].
- H+ [extracellular] + Glycerol-3-phosphate [extracellular] ⇌ H+ [cytosol] + Glycerol-3-phosphate [cytosol]. glycerol-3-phosphate transport in via proton symport, encoded by glpT [NP_388096.1].
- H+ [extracellular] + L-Arabinose [extracellular] ⇌ H+ [cytosol] + L-Arabinose [cytosol]. L-arabinose transport via proton symport, encoded by araE [NP_391276.1].
- H+ [extracellular] + chromate [cytosol] ⇌ H+ [cytosol] + chromate [extracellular]. chromate transport out via proton antiport (EC 2.A.51.-.-), encoded by chrA [NP_391494.1] or chrB [NP_391493.1].
- H2O [cytosol] + ATP [cytosol] + Cys-Gly [extracellular] → ADP [cytosol] + Phosphate [cytosol] + H+ [cytosol] + Cys-Gly [cytosol]. oligopeptide-transporting ATPase (EC 3.6.3.23, 3.A.1.5.-), encoded by dppC [NP_389177.1] or dppB [NP_389176.1] or dppD [NP_389178.1] or dppE [NP_389179.2].
- (R)-3-Hydroxybutanoate [extracellular] ⇌ (R)-3-Hydroxybutanoate [cytosol]. transport of (r)-3-hydroxybutanoate [extraorganism-cytosol](passive), encoded by yxjC [NP_391779.3].
- H+ [extracellular] + GLCN [extracellular] ⇌ H+ [cytosol] + GLCN [cytosol]. D-gluconate transport via proton symport, reversible, encoded by yojA [NP_389833.1] or gntP [NP_391887.1].
- NH3 [extracellular] ⇌ NH3 [cytosol]. Ammonia transport via diffusion, encoded by amtB [NP_391532.1].
- L-Arginine [extracellular] + Ornithine [cytosol] ⇌ L-Arginine [cytosol] + Ornithine [extracellular]. arginine/ornithine antiporter (periplasm), encoded by lysP [NP_391214.1].
- L-Arginine [extracellular] + H+ [extracellular] ⇌ L-Arginine [cytosol] + H+ [cytosol]. ARGt2, encoded by rocE [NP_391913.1].
- H2O [cytosol] + ATP [cytosol] + hexanesulfonate [extracellular] → ADP [cytosol] + Phosphate [cytosol] + H+ [cytosol] + hexanesulfonate [cytosol]. hexanesulfonate transport via ABC system, encoded by ssuA [NP_388764.1] or ssuC [NP_388765.1] or ssuB [NP_388763.3].
- H2O [cytosol] + ATP [cytosol] + Phosphate [extracellular] → ADP [cytosol] + 2 Phosphate [cytosol] + H+ [cytosol]. phosphate-transporting ATPase (EC 3.6.3.27, 3.A.1.7.-, 7.3.2.1), encoded by pstC [NP_390377.2] or pstS [NP_390378.1] or pstBA [NP_390375.1] or pstBB [NP_390374.1] or ylmA [NP_389417.2] or ythP [NP_390879.1] or pstA [NP_390376.2].
- H+ [extracellular] + GABA [extracellular] ⇌ H+ [cytosol] + GABA [cytosol]. Proline-specific permease, encoded by gabP [NP_388512.2].
- H2O [cytosol] + ATP [cytosol] + L-Methionine [extracellular] → ADP [cytosol] + Phosphate [cytosol] + L-Methionine [cytosol] + H+ [cytosol]. nonpolar-amino-acid-transporting ATPase (EC 3.6.3.22), encoded by metN [NP_391154.1] or (metP [NP_391153.1] and (yhcJ [NP_388792.2] or metQ [NP_391152.1])).
- 0.5 O2 [cytosol] + 2.5 H+ [cytosol] + Ubiquinol-8 [cytosol] → H2O [cytosol] + 2.5 H+ [extracellular] + Ubiquinone-8 [cytosol]. cytochrome oxidase bo3 (ubiquinol-8: 2.5 protons), encoded by ((ythB [NP_390950.1] or cydB [NP_391754.1]) and (cydA [NP_391755.1] or ythA [NP_390949.2])) or sdhC [NP_390723.1].
- H+ [extracellular] + Citrate [extracellular] ⇌ H+ [cytosol] + Citrate [cytosol]. Transport of citrate, extracellular (EC 2.A.1.6.-), encoded by citH [NP_391785.2] or citM [NP_388642.1] or yraO [NP_390563.1] or cimH [NP_391756.1] or maeN [NP_391036.1].
- H2O [cytosol] + ATP [cytosol] + Choline sulfate [extracellular] → ADP [cytosol] + Phosphate [cytosol] + H+ [cytosol] + Choline sulfate [cytosol]. Choline ABC transport, encoded by opuCA [NP_391263.1] or opuBA [NP_391253.1].
- H2O [cytosol] + ATP [cytosol] + Choline [extracellular] → ADP [cytosol] + Phosphate [cytosol] + H+ [cytosol] + Choline [cytosol]. choline transport via ABC system, encoded by opuCA [NP_391263.1] or opuBA [NP_391253.1] or opuCC [NP_391261.1] or opuBC [NP_391251.1] or opuCB [NP_391262.1] or opuBB [NP_391252.1] or opuBD [NP_391250.1] or opuCD [NP_391260.1].
- fe3 [extracellular] → fe3 [cytosol]. FE3t4, encoded by efeM [NP_391706.1] and efeB [NP_391705.1].
- H+ [extracellular] + Deoxycytidine [extracellular] ⇌ H+ [cytosol] + Deoxycytidine [cytosol]. Transport of deoxycytidine, extracellular, encoded by yutK [NP_391098.1] or nupC [NP_391820.2] or nupG [NP_391781.2].
- H2O [cytosol] + ATP [cytosol] + ethanesulfonate [extracellular] → ADP [cytosol] + Phosphate [cytosol] + H+ [cytosol] + ethanesulfonate [cytosol]. ethanesulfonate transport via ABC system, encoded by ssuA [NP_388764.1] or ssuC [NP_388765.1] or ssuB [NP_388763.3].
- H+ [extracellular] + 2-keto-3-deoxygluconate [extracellular] ⇌ H+ [cytosol] + 2-keto-3-deoxygluconate [cytosol]. 2-dehydro-3-deoxy-D-gluconate transport via proton symport, reversible, encoded by kdgT [NP_390091.1].
- H+ [extracellular] + Xylose [extracellular] ⇌ H+ [cytosol] + Xylose [cytosol]. D-xylose transport in via proton symport, encoded by araE [NP_391276.1] or xynP [NP_389639.2].
- H2O [cytosol] + ATP [cytosol] + Ferrichrome [extracellular] → ADP [cytosol] + Phosphate [cytosol] + H+ [cytosol] + Ferrichrome [cytosol]. ferrichrome transport via ABC system, encoded by (fecE [NP_388631.1] and fecD [NP_388632.1]) or fhuG [NP_391211.1] or yhfQ [NP_388914.2] or fecC [NP_388633.1].
- H2O [cytosol] + ATP [cytosol] + D-Methionine [extracellular] → ADP [cytosol] + Phosphate [cytosol] + H+ [cytosol] + D-Methionine [cytosol]. D-methionine transport via ABC system (EC 7.4.2.j), encoded by metP [NP_391153.1] and (yhcJ [NP_388792.2] or metQ [NP_391152.1]).
- L-Aspartate [extracellular] + H+ [extracellular] ⇌ L-Aspartate [cytosol] + H+ [cytosol]. Aspartate-H+ symport, encoded by gltT [NP_388903.1] or gltP [NP_388116.1] or gltP [NP_388116.1] or aspP [NP_391327.1].
- H2O [cytosol] + ATP [cytosol] + Butyro-betaine [extracellular] → ADP [cytosol] + Phosphate [cytosol] + H+ [cytosol] + Butyro-betaine [cytosol]. Butyro-betaine ABC transport, encoded by opuAB [NP_388181.1] and opuAC [NP_388182.1] and opuAA [NP_388180.2].
- H2O [cytosol] + ATP [cytosol] + Gly-Cys [extracellular] → ADP [cytosol] + Phosphate [cytosol] + H+ [cytosol] + Gly-Cys [cytosol]. Gly-Cys ABC transporters (EC 3.A.1.5.-), encoded by appD [NP_389018.1] or oppD [NP_389028.1] or oppF [NP_389029.1] or ykfD [NP_389183.2] or appF [NP_389019.2].
- H+ [extracellular] + Glucuronate [extracellular] ⇌ H+ [cytosol] + Glucuronate [cytosol]. D-glucuronate transport via proton symport, reversible (EC 2.A.1.14.-), encoded by exuT [NP_389118.1].
- H+ [extracellular] + XAN [extracellular] ⇌ H+ [cytosol] + XAN [cytosol]. Xanthine ion-coupled transport (EC 2.A.40.-.-), encoded by pbuX [NP_390088.1] or pbuX [NP_390088.1].
- H+ [extracellular] + Allantoin [extracellular] ⇌ H+ [cytosol] + Allantoin [cytosol]. allantoin transport in via proton symport, encoded by pucI [NP_391528.1].
- H+ [extracellular] + Riboflavin [extracellular] ⇌ H+ [cytosol] + Riboflavin [cytosol]. riboflavin transport in via proton symport, encoded by fmnP [NP_390186.1].
- H+ [extracellular] + D-Galacturonate [extracellular] ⇌ H+ [cytosol] + D-Galacturonate [cytosol]. D-galacturonate transport via proton symport, reversible (EC 2.A.1.14.-), encoded by exuT [NP_389118.1].
- H2O [cytosol] + ATP [cytosol] + Heme [extracellular] → ADP [cytosol] + Phosphate [cytosol] + Heme [cytosol] + H+ [cytosol]. Heme transport via ABC system, encoded by fecE [NP_388631.1] and (yhfQ [NP_388914.2] or fecC [NP_388633.1]) and fecD [NP_388632.1].
- H+ [extracellular] + Galactose [extracellular] ⇌ H+ [cytosol] + Galactose [cytosol]. D-galactose transport in via proton symport, encoded by araE [NP_391276.1].
- H+ [extracellular] + Cytosine [extracellular] ⇌ H+ [cytosol] + Cytosine [cytosol]. cytosine transport in via proton symport, encoded by yxlA [NP_391750.1].
- L-Glutamine [extracellular] + Na+ [extracellular] ⇌ L-Glutamine [cytosol] + Na+ [cytosol]. Na+ Glutamine symporter, encoded by glnT [NP_388124.2].
- Glycine [extracellular] + Na+ [extracellular] ⇌ Glycine [cytosol] + Na+ [cytosol]. glycine transport in via sodium symport (periplasm), encoded by yflA [NP_388656.1].
- L-Malate [extracellular] + Na+ [extracellular] ⇌ L-Malate [cytosol] + Na+ [cytosol]. Na+/malate symporter, encoded by maeS [NP_388638.1].
- H+ [extracellular] + L-Malate [extracellular] ⇌ H+ [cytosol] + L-Malate [cytosol]. Maltose permease MAL31 (EC 2.A.56.-.-), encoded by maeS [NP_388638.1] or cimH [NP_391756.1] or maeN [NP_391036.1].
- Fe2+ [cytosol] ⇌ Fe2+ [extracellular]. iron (II) transport via diffusion (extracellular to periplasm), encoded by efeU [NP_391707.2].
- H2O [cytosol] + ATP [cytosol] + Maltose [extracellular] → ADP [cytosol] + Phosphate [cytosol] + H+ [cytosol] + Maltose [cytosol]. Maltose-ABC transport (EC 3.6.3.18, 3.6.3.19, 3.A.1.1.-), encoded by frlM [NP_391138.1] or mdxG [NP_391339.1] or ganQ [NP_391294.1] or mdxE [NP_391341.1] or ganS [NP_391296.1] or mdxF [NP_391340.1] or ganP [NP_391295.1] or rmgP [NP_390892.2] or lplB [NP_388592.1] or rhgP [NP_388579.1] or frlN [NP_391139.1].
- H+ [extracellular] + L-Lactate [extracellular] ⇌ H+ [cytosol] + L-Lactate [cytosol]. L-lactate reversible transport via proton symport, encoded by lctP [NP_388188.2] or lutP [NP_391299.1].
- H2O [cytosol] + ATP [cytosol] + Isethionate [extracellular] → ADP [cytosol] + Phosphate [cytosol] + H+ [cytosol] + Isethionate [cytosol]. Isethionate transport via ABC system, encoded by ssuA [NP_388764.1] or ssuC [NP_388765.1] or ssuB [NP_388763.3].
- H2O [cytosol] + ATP [cytosol] + butanesulfonate [extracellular] → ADP [cytosol] + Phosphate [cytosol] + H+ [cytosol] + butanesulfonate [cytosol]. butanesulfonate transport via ABC system, encoded by ssuA [NP_388764.1] or ssuC [NP_388765.1] or ssuB [NP_388763.3].
- H2O [cytosol] + ATP [cytosol] + BET [extracellular] → ADP [cytosol] + Phosphate [cytosol] + H+ [cytosol] + BET [cytosol]. Glycine betaine transport via ABC system (EC 3.A.1.12.-), encoded by (opuAB [NP_388181.1] and opuAC [NP_388182.1] and opuAA [NP_388180.2]) or opuAA [NP_388180.2].
- H+ [extracellular] + BET [extracellular] ⇌ H+ [cytosol] + BET [cytosol]. Glycine betaine transport via proton symport, reversible (EC 2.A.1.6.-), encoded by opuD [NP_390885.1].
- Phosphate [cytosol] + H+ [cytosol] → Phosphate [extracellular] + H+ [extracellular]. Inorganic phosphate transporter (EC 2.A.20.-.-), encoded by pitB [NP_389167.2].
- L-Tryptophan [extracellular] + H+ [extracellular] ⇌ L-Tryptophan [cytosol] + H+ [cytosol]. L-tryptophan transport in via proton symport (EC 2.A.3.1.-), encoded by trpP [NP_388882.2].
- Formate [extracellular] + H+ [extracellular] ⇌ Formate [cytosol] + H+ [cytosol]. formate transport in via proton symport, encoded by yrhG [NP_390598.1].
- H+ [cytosol] + Na+ [extracellular] ⇌ H+ [extracellular] + Na+ [cytosol]. Proton sodium antiport, encoded by (nhaC [NP_388849.1] and (kefQ [NP_389046.1] or nhaK [NP_391222.1])) or kefQ [NP_389046.1] or nhaK [NP_391222.1].
- H+ [extracellular] + D-Glucarate [extracellular] ⇌ H+ [cytosol] + D-Glucarate [cytosol]. D-glucarate transport via proton symport, reversible (EC 2.A.3.1.-), encoded by gudP [NP_388130.2].
- Mn2+ [extracellular] + H+ [extracellular] → Mn2+ [cytosol] + H+ [cytosol]. manganese transport in via proton symport (EC 2.A.55.-.-), encoded by mntH [NP_388317.1].
- Co2+ [cytosol] ⇌ Co2+ [extracellular]. cobalt (Co+2) transport via diffusion (extracellular to periplasm), encoded by yqxL [NP_390354.1] or yfjQ [NP_388681.1].
- H2O [cytosol] + ATP [cytosol] + ARSENOBETAINE [extracellular] → ADP [cytosol] + Phosphate [cytosol] + H+ [cytosol] + ARSENOBETAINE [cytosol]. arsenobetaine transport in via ABC system, encoded by opuAB [NP_388181.1] and opuAC [NP_388182.1] and opuAA [NP_388180.2].
- H2O [cytosol] + ATP [cytosol] + L-Methionine S-oxide [extracellular] → ADP [cytosol] + Phosphate [cytosol] + H+ [cytosol] + L-Methionine S-oxide [cytosol]. L-methionine S-oxide transport via ABC system, encoded by metP [NP_391153.1] and (yhcJ [NP_388792.2] or metQ [NP_391152.1]).
- 2-Oxoglutarate [extracellular] + H+ [extracellular] ⇌ 2-Oxoglutarate [cytosol] + H+ [cytosol]. Transport of a-ketoglutarate, extracellular (EC 2.A.1.6.-), encoded by maeS [NP_388638.1] or csbX [NP_390654.2] or yoaB [NP_389736.1].
- H2O [cytosol] + ATP [cytosol] + Hg2+ [cytosol] → ADP [cytosol] + Phosphate [cytosol] + H+ [cytosol] + Hg2+ [extracellular]. Mercury (Hg+2) ABC transporter (periplasm), encoded by copA [NP_391230.2] or pfeT [NP_389268.1].
- H+ [extracellular] + Aminoethanol [extracellular] ⇌ H+ [cytosol] + Aminoethanol [cytosol]. ethanolamine transport in/out via proton symport (EC 2.A.3.5.-), encoded by yxeR [NP_391824.1].
- H+ [extracellular] + D-Malate [extracellular] ⇌ H+ [cytosol] + D-Malate [cytosol]. D-malate transport in via proton symport, encoded by dctP [NP_388328.1].
- H+ [extracellular] + Nitrate [extracellular] ⇌ H+ [cytosol] + Nitrate [cytosol]. nitrate transport in via proton symport, encoded by narK [NP_391613.2] or nasA [NP_388215.2].
- 2 H+ [cytosol] + Nitrate [cytosol] + Ubiquinol-8 [cytosol] → H2O [cytosol] + 2 H+ [extracellular] + Nitrite [cytosol] + Ubiquinone-8 [cytosol]. Nitrate reductase (Ubiquinol-8) (periplasm) (EC 1.7.99.4), encoded by nasC [NP_388213.2] or (narJ [NP_391607.1] and narH [NP_391608.1] and narI [NP_391606.1] and narG [NP_391609.2]).
- Phosphate [extracellular] + 3 Na+ [extracellular] ⇌ Phosphate [cytosol] + 3 Na+ [cytosol]. phosphate transport in/out via three Na+ symporter (EC 2.A.58.-.-), encoded by yqeW [NP_390420.2].
- 0.5 O2 [cytosol] + 2 H+ [cytosol] + Menaquinol 8 [cytosol] → H2O [cytosol] + 2 H+ [extracellular] + Menaquinone 8 [cytosol]. cytochrome oxidase bd (menaquinol-8: 2 protons) (periplasm), encoded by sdhC [NP_390723.1] or ythB [NP_390950.1] or cydB [NP_391754.1] or cydA [NP_391755.1] or ythA [NP_390949.2].
- L-Glutamate [extracellular] + H+ [extracellular] ⇌ L-Glutamate [cytosol] + H+ [cytosol]. GLUt2, encoded by gltP [NP_388116.1] or gltP [NP_388116.1] or gltT [NP_388903.1].
- H2O [cytosol] + ATP [cytosol] + D-Ribose [extracellular] → ADP [cytosol] + Phosphate [cytosol] + H+ [cytosol] + D-Ribose [cytosol]. monosaccharide-transporting ATPase (EC 3.6.3.17), encoded by rbsB [NP_391477.1] or rbsD [NP_391474.1] or rbsC [NP_391476.1] or rbsA [NP_391475.1].
- H+ [extracellular] + HYXN [extracellular] ⇌ H+ [cytosol] + HYXN [cytosol]. Hypoxanthine ion-coupled transport, encoded by pbuO [NP_390877.1] or pbuG [NP_388518.1].
- H2O [cytosol] + ATP [cytosol] + crotonobetaine [extracellular] → ADP [cytosol] + Phosphate [cytosol] + H+ [cytosol] + crotonobetaine [cytosol]. Crotono-betaine ABC transport, encoded by opuAB [NP_388181.1] and opuAC [NP_388182.1] and opuAA [NP_388180.2].
- H2O [cytosol] + ATP [cytosol] + Sulfoacetate [extracellular] → ADP [cytosol] + Phosphate [cytosol] + H+ [cytosol] + Sulfoacetate [cytosol]. sulfoacetate transport via ABC system, encoded by ssuA [NP_388764.1] or ssuC [NP_388765.1] or ssuB [NP_388763.3].
- Sulfate [extracellular] + H+ [extracellular] ⇌ Sulfate [cytosol] + H+ [cytosol]. sulfate transport in via proton symport (EC 2.A.53.-.-), encoded by cysP [NP_389441.1] or yvdB [NP_391346.1] or ybaR [NP_388039.1].
- H2O [cytosol] + ATP [cytosol] + BIOT [extracellular] → ADP [cytosol] + Phosphate [cytosol] + H+ [cytosol] + BIOT [cytosol]. Biotin ABC transporter, encoded by bioYB [NP_391083.1] or bioY [NP_388918.1].
- H2O [cytosol] + ATP [cytosol] + Mn2+ [extracellular] → ADP [cytosol] + Phosphate [cytosol] + Mn2+ [cytosol] + H+ [cytosol]. ABC-type manganese permease complex (EC 3.6.3.35, 3.A.1.15.-, 7.2.2.c), encoded by mntB [NP_390954.1] and mntD [NP_390952.1] and mntA [NP_390955.1] and mntC [NP_390953.1].
- H2O [cytosol] + ATP [cytosol] + Vitamin B12 [extracellular] → ADP [cytosol] + Phosphate [cytosol] + H+ [cytosol] + Vitamin B12 [cytosol]. Vitamin ABC transport, encoded by yvrA [NP_391196.1] or yvrC [NP_391198.1] or yvrB [NP_391197.1].
- H2O [cytosol] + ATP [cytosol] + methanesulfonate [extracellular] → ADP [cytosol] + Phosphate [cytosol] + H+ [cytosol] + methanesulfonate [cytosol]. methanesulfonate transport via ABC system, encoded by ssuA [NP_388764.1] or ssuC [NP_388765.1] or ssuB [NP_388763.3].
- H+ [extracellular] + Uracil [extracellular] ⇌ H+ [cytosol] + Uracil [cytosol]. Uracil permease (EC 2.A.40.-.-), encoded by pyrP [NP_389431.2] or pyrP [NP_389431.2].
- H2O [cytosol] + ATP [cytosol] + L-Glutamine [extracellular] → ADP [cytosol] + Phosphate [cytosol] + L-Glutamine [cytosol] + H+ [cytosol]. ATP phosphohydrolase (polar-amino-acid-importing) (EC 3.6.3.21, 7.4.2.1), encoded by glnQ [NP_390620.1] or glnH [NP_390621.1] or glnP [NP_390623.1] or glnM [NP_390622.1].
- K+ [extracellular] ⇌ K+ [cytosol]. Potassium uptake (EC 1.A.1.-.-), encoded by mscC [NP_388675.1] or mscT [NP_389304.2].
- H2O [cytosol] + ATP [cytosol] + Thiamin [extracellular] → ADP [cytosol] + Phosphate [cytosol] + H+ [cytosol] + Thiamin [cytosol]. thiamine transport via ABC system (EC 7.6.2.p), encoded by thiX [NP_389204.1] or thiW [NP_389205.2].
- H+ [extracellular] + L-Inositol [extracellular] ⇌ H+ [cytosol] + L-Inositol [cytosol]. Myo-inositol transporter 1, encoded by iolF [NP_391850.2] or yfiG [NP_388707.1] or iolT [NP_388504.1] or yncC [NP_389645.2] or csbC [NP_391860.1].
- H2O [cytosol] + ATP [cytosol] + L-Cystine [extracellular] ⇌ ADP [cytosol] + Phosphate [cytosol] + H+ [cytosol] + L-Cystine [cytosol]. L-cystine transport via ABC system (EC 3.A.1.3.-), encoded by tcyA [NP_388243.2] or tcyB [NP_388242.1] or tcyK [NP_390815.1] or tcyL [NP_390814.1] or tcyJ [NP_390816.1] or tcyN [NP_390812.1] or tcyC [NP_388241.2] or tcyM [NP_390813.1].
- H2O [cytosol] + ATP [cytosol] + Calomide [extracellular] → ADP [cytosol] + Phosphate [cytosol] + H+ [cytosol] + Calomide [cytosol]. Adenosylcobalamin transport via ABC system (periplasm) (EC 3.6.3.33), encoded by yvrC [NP_391198.1] or yvrB [NP_391197.1] or yvrA [NP_391196.1].
- H2O [cytosol] + ATP [cytosol] + Ala-Ala [extracellular] → ADP [cytosol] + Phosphate [cytosol] + H+ [cytosol] + Ala-Ala [cytosol]. D-alanyl-D-alanine (DalaDala) transport via ABC system (periplasm) (EC 3.6.3.23), encoded by dppC [NP_389177.1] or dppB [NP_389176.1] or dppD [NP_389178.1] or dppE [NP_389179.2].
- H2O [cytosol] → H2O [extracellular]. H2Ot5, no gene assigned.
- H2O [cytosol] + ATP [cytosol] + fe3 [extracellular] → ADP [cytosol] + Phosphate [cytosol] + H+ [cytosol] + fe3 [cytosol]. ATP phosphohydrolase (ferric-ion-transporting) (EC 3.6.3.30, 7.2.2.e), no gene assigned.
- O2 [extracellular] ⇌ O2 [cytosol]. O2 transport via diffusion, no gene assigned.
- Methanol [extracellular] ⇌ Methanol [cytosol]. Methanol diffusion, no gene assigned.
- CO2 [extracellular] ⇌ CO2 [cytosol]. CO2 transporter via diffusion, no gene assigned.
- H+ [cytosol] + 2 Cl- [extracellular] → H+ [extracellular] + 2 Cl- [cytosol]. Chloride/proton antiport, no gene assigned.
- H+ [cytosol] + fe3 [extracellular] → H+ [extracellular] + fe3 [cytosol]. TRANS-RXNBWI-115525, no gene assigned.
- H2O [cytosol] + ATP [cytosol] + Cu2+ [extracellular] → ADP [cytosol] + Phosphate [cytosol] + Cu2+ [cytosol] + H+ [cytosol]. Copper transport via ABC system, encoded by copA [NP_391230.2] or pfeT [NP_389268.1].
- H2O [cytosol] + ATP [cytosol] + Cu2+ [cytosol] → ADP [cytosol] + Phosphate [cytosol] + Cu2+ [extracellular] + H+ [cytosol]. Copper-transporting ATPase (EC 3.6.3.-, 3.6.3.4, 3.A.3.-.-), encoded by copA [NP_391230.2] or pfeT [NP_389268.1].
- H2O [cytosol] + ATP [cytosol] + Zn2+ [extracellular] → ADP [cytosol] + Phosphate [cytosol] + Zn2+ [cytosol] + H+ [cytosol]. zinc transport via ABC system (EC 3.A.1.15.-, 7.2.2.s), encoded by znuC [NP_388168.1] or znuB [NP_388169.1] or znuA [NP_388167.1].
- Zn2+ [cytosol] + H+ [extracellular] + K+ [extracellular] ⇌ Zn2+ [extracellular] + H+ [cytosol] + K+ [cytosol]. ZN2t4, encoded by czcD [NP_390542.1].
- D-Glucose [extracellular] + H+ [cytosol] + D-Mannose [cytosol] ⇌ D-Glucose [cytosol] + H+ [extracellular] + D-Mannose [extracellular]. glucose/mannose:H+ permease, encoded by glcP [NP_388933.1].
- H+ [extracellular] + D-Mannose [extracellular] ⇌ H+ [cytosol] + D-Mannose [cytosol]. D-mannose transport in via proton symport, encoded by glcP [NP_388933.1].
- Mg [cytosol] ⇌ Mg [extracellular]. magnesium transport in/out via permease (no H+) (EC 1.A.35.-.-), encoded by yqxL [NP_390354.1] or yfjQ [NP_388681.1].
- H2O [cytosol] + ATP [cytosol] + Mg [extracellular] → ADP [cytosol] + Phosphate [cytosol] + H+ [cytosol] + Mg [cytosol]. Mg2+-importing ATPase (EC 3.6.3.2, 7.2.2.m), no gene assigned.
- 2 H+ [cytosol] + Mg [extracellular] → 2 H+ [extracellular] + Mg [cytosol]. magnesium (Mg+2) transport in/out via proton antiport (periplasm), no gene assigned.
- 0.5 O2 [cytosol] + 6 H+ [cytosol] + 2 Cytochrome c2+ [cytosol] → H2O [cytosol] + 4 H+ [extracellular] + 2 Cytochrome c3+ [cytosol]. cytochrome-c oxidase (H+/e- = 2) (EC 1.9.3.1), encoded by ctaD [NP_389373.2] and ctaC [NP_389372.1] and ctaE [NP_389374.1].
- H+ [cytosol] + 2 Cytochrome c3+ [cytosol] + mql7 [cytosol] ⇌ 3 H+ [extracellular] + 2 Cytochrome c2+ [cytosol] + Menaquinone 7 [cytosol]. cytochrome-c reductase (menaquinol 7: 3 protons) (EC 1.10.2.2), encoded by qcrB [NP_390136.1] and qcrA [NP_390137.1] and qcrC [NP_390135.1].
- cytochrome-aa-red [cytosol] + 0.5 O2 [cytosol] + 4 H+ [cytosol] → cytochrome-aa-ox [cytosol] + H2O [cytosol] + 2 H+ [extracellular]. cytochrome-aa oxidase (2 protons translocated), no gene assigned.
- Menaquinol 8 [cytosol] + cytochrome-aa-ox [cytosol] → 2 H+ [extracellular] + Menaquinone 8 [cytosol] + cytochrome-aa-red [cytosol]. cytochrome-aa reductase (menaquinol: 2 protons), no gene assigned.

Genes: dctP, dctB, narK, nasA, cydA, ythA, metP, yhcJ, metQ, copA, pfeT, opuD, pitB, ptsI, putP, rhgQ, yvrA, yvrC, yvrB, fruA, levE, levD, levG, levF, chaA, glpT, araE, mtlA, mtlF, chrA, chrB, dppC, dppB, dppD, dppE, yxjC, yojA, gntP, amtB, lysP, ssuA, ssuC, ssuB, malP, pstC, pstS, pstBA, pstBB, ylmA, ythP, pstA, gabP, metN, ythB, cydB, sdhC, citH, citM, yraO, cimH, maeN, opuCA, opuBA, znuC, znuB, znuA, opuCC, opuBC, opuCB, opuBB, opuBD, opuCD, efeM, efeB, yutK, nupC, nupG, sacP, kdgT, rocE, xynP, fecE, fecD, fhuG, yhfQ, fecC, gltT, gltP, aspP, opuAB, opuAC, opuAA, appD, oppD, oppF, ykfD, appF, exuT, pbuX, pucI, fmnP, yxlA, glnT, yflA, maeS, manP, efeU, frlM, mdxG, ganQ, mdxE, ganS, mdxF, ganP, rmgP, lplB, rhgP, frlN, lctP, lutP, czcD, trpP, yrhG, nhaC, kefQ, nhaK, nasC, nasD, narJ, narH, narI, narG, gudP, mntH, yqxL, yfjQ, csbX, yoaB, yxeR, glcP, ptsG, ypqE, ptsH, ptsJ, yqeW, treP, rbsB, rbsD, rbsC, rbsA, pbuO, pbuG, cysP, yvdB, ybaR, ctaD, ctaC, ctaE, bioYB, bioY, mntB, mntD, mntA, mntC, pyrP, glnQ, glnH, glnP, glnM, qcrB, qcrA, qcrC, mscC, mscT, thiX, thiW, licA, ywbA, licC, licB, iolF, yfiG, iolT, yncC, csbC, nasE, tcyA, tcyB, tcyK, tcyL, tcyJ, tcyN, tcyC, tcyM, murP

Subsystem: Transport